NAD/NADP-NADH/NADPH cytosolic interconversion (yeast) in Escherichia albertii
Subsystem of Escherichia_albertii_Metacyc (JunGeng/Microbiota-D3), a genome-scale metabolic model of Escherichia albertii. It holds 3 reactions and 3 genes.

1. glucose-6-phosphate dehydrogenase;glucose-6-phosphate 1-dehydrogenase;NADP+-dependent glucose-6-phosphate dehydrogenase, EC 1.1.1.49
   D-glucose-6-phosphate + NADP+ => 6-phospho D-glucono-1,5-lactone + NADPH + H+  (system)
   Genes: zwf [WP_000301734.1]

2. acetaldehyde:NADP+ oxidoreductase;acetaldehyde dehydrogenase, EC 1.2.1.4
   acetaldehyde + NADP+ + H2O => acetate + NADPH + 2 H+  (system)
   Genes: aldB [WP_002460288.1]

3. NAD kinase;NAD(+) kinase, EC 2.7.1.23
   ATP + NAD+ => ADP + NADP+ + H+  (system)
   Genes: WP_001059163.1

Genes: zwf, aldB, WP_001059163.1